Path2Models BMID000000140481: C5-Branched dibasic acid metabolism
Organism: Xanthobacter autotrophicus (strain ATCC BAA-1158 / Py2)
8 reactions and 14 genes.
The model assigns no subsystems; reactions are grouped by the KEGG pathway of their KEGG reaction, so a group may be only a fragment of its pathway. Arrows are two-way because the pipeline did not curate directions.

reaction | equation | compartment | EC | gene rule | PMID
R03898 | H2O + citraconate(2-) <-> D-erythro-3-methylmalate(2-) | intracellular | 4.2.1.35 | Xaut_1180 or Xaut_1185 | -
(2R,3S)-3-methylmalate:NAD+ oxidoreductase | NADH(2-) + CO(2) + 2-oxobutanoate <-> D-erythro-3-methylmalate(2-) + NAD(+) | intracellular | 1.1.1.85, 1.1.1.n5 | Xaut_2589 | -
(R)-2-Methylmalate hydro-lyase | H2O + citraconate(2-) <-> D-citramalate(2-) | intracellular | 4.2.1.35 | Xaut_1180 or Xaut_1185 | -
pyruvate:pyruvate acetaldehydetransferase (decarboxylating) | H(+) + 2 pyruvate <-> CO(2) + 2-acetyllactate | intracellular | 2.2.1.6, 4.1.3.18 | Xaut_1488 or Xaut_1489 or Xaut_2795 or MetaCyc_GHS6_1502_MONOMER or MetaCyc_GHS6_1503_MONOMER | -
R05076 | H2O + mesaconyl-C1-CoA <-> (2R,3S)-β-methylmalyl-CoA | intracellular | - | Xaut_1970 | -
L-erythro-3-Methylmalyl-CoA glyoxylate-lyase (propanoyl-CoA-forming) | glyoxylate + propionyl-CoA(4-) <-> (2R,3S)-β-methylmalyl-CoA | intracellular | 4.1.3.24 | Xaut_3870 | -
Itaconate:CoA ligase (ADP-forming) | CoA + itaconate(2-) + ATP <-> itaconyl-CoA(5-) + ADP + phosphate | intracellular | 6.2.1.5 | Xaut_0154 or Xaut_0155 or Xaut_0490 or Xaut_0491 | -
(3S)-citramalyl-CoA pyruvate-lyase (acetyl-CoA-forming) | acetyl-CoA(4-) + pyruvate <-> (3S)-citramalyl-CoA(5-) | intracellular | 4.1.3.22, 4.1.3.24, 4.1.3.25 | Xaut_3870 | -

Genes: Xaut_1180, Xaut_1185, Xaut_2589, Xaut_1488, Xaut_1489, Xaut_2795, MetaCyc_GHS6_1502_MONOMER, MetaCyc_GHS6_1503_MONOMER, Xaut_1970, Xaut_0154, Xaut_0155, Xaut_0490, Xaut_0491, Xaut_3870